Pathway: Metabolic pathways - Micromonospora sp. HM134 (part 9 of 9)
KEGG pathway mich01100
Organism: Micromonospora sp. HM134 (Prokaryotes > Bacteria > Actinomycetota > Micromonospora)
The steps and any description are KEGG's general ones. This genome's genes are matched to them by orthology.

Further reactions:
  Deoxycytidine <=> dCMP. dCMP + H2O <=> Deoxycytidine + Orthophosphate (R01664, EC 3.1.3.5). Catalysed by 5'-nucleotidase: FJK98_28295; 5'-nucleotidase: FJK98_22700.
  Pyridoxal <=> Pyridoxine. Pyridoxine + NADP+ <=> Pyridoxal + NADPH + H+ (R01708, EC 1.1.1.65). Catalysed by pyridoxine 4-dehydrogenase: FJK98_09440, FJK98_15440, FJK98_16225, FJK98_23425.
  Pyridoxal <=> Pyridoxamine. Pyridoxamine + H2O + Oxygen <=> Pyridoxal + Ammonia + Hydrogen peroxide (R01710, EC 1.4.3.5). Catalysed by pyridoxamine 5'-phosphate oxidase: pdxH.
  Pyridoxal <=> Pyridoxine. Pyridoxine + Oxygen <=> Pyridoxal + Hydrogen peroxide (R01711, EC 1.4.3.5). Catalysed by pyridoxamine 5'-phosphate oxidase: pdxH.
  (R)-S-Lactoylglutathione <=> (R)-Lactate. (R)-S-Lactoylglutathione + H2O <=> Glutathione + (R)-Lactate (R01736, EC 3.1.2.6). Catalysed by hydroxyacylglutathione hydrolase: FJK98_10750, FJK98_20245.
  O-Acetyl-L-homoserine <=> L-Homocysteine. O-Acetyl-L-homoserine + Thiosulfate + Thioredoxin + H+ <=> L-Homocysteine + Sulfite + Thioredoxin disulfide + Acetate (R02026). Catalysed by cystathionine gamma-synthase: FJK98_04925.
  Imidazole-4-acetaldehyde <=> Imidazole-4-acetate. Imidazole-4-acetaldehyde + NAD+ + H2O <=> Imidazole-4-acetate + NADH + H+ (R04065, EC 1.2.1.3). Catalysed by aldehyde dehydrogenase (NAD+): FJK98_04315.
  N-Methylhistamine <=> Methylimidazole acetaldehyde. N-Methylhistamine + H2O + Oxygen <=> Methylimidazole acetaldehyde + Ammonia + Hydrogen peroxide (R04674, EC 1.4.3.4). Catalysed by monoamine oxidase: FJK98_15935.
  Nicotinamide-beta-riboside <=> Nicotinamide. Nicotinamide-beta-riboside + Orthophosphate <=> Nicotinamide + alpha-D-Ribose 1-phosphate (R02294, EC 2.4.2.1). Catalysed by purine-nucleoside phosphorylase: deoD.
  Nicotinamide-beta-riboside <=> Nicotinamide D-ribonucleotide. Nicotinamide D-ribonucleotide + H2O <=> Nicotinamide-beta-riboside + Orthophosphate (R02323, EC 3.1.3.5). Catalysed by 5'-nucleotidase: FJK98_28295; 5'-nucleotidase: FJK98_22700.
  Nicotinamide D-ribonucleotide <=> NAD+. NAD+ + H2O <=> AMP + Nicotinamide D-ribonucleotide (R00103, EC 3.6.1.22). Catalysed by NAD+ diphosphatase: nudC.
  Nicotinamide D-ribonucleotide <=> NAD+. ATP + Nicotinamide D-ribonucleotide <=> Diphosphate + NAD+ (R00137, EC 2.7.7.18). Catalysed by nicotinate-nucleotide adenylyltransferase: FJK98_25785.
  Nicotinamide D-ribonucleotide <=> Nicotinate D-ribonucleotide. Nicotinamide D-ribonucleotide + H2O <=> Nicotinate D-ribonucleotide + Ammonia (R02322, EC 3.5.1.42). Catalysed by nicotinamide-nucleotide amidase: FJK98_07970.
  Deoxycytidine <=> Deoxyuridine. Deoxycytidine + H2O <=> Deoxyuridine + Ammonia (R02485, EC 3.5.4.5). Catalysed by cytidine deaminase: FJK98_04210, FJK98_10055.
  Deoxyuridine <=> dUMP. ATP + Deoxyuridine <=> ADP + dUMP (R02099, EC 2.7.1.21). Catalysed by thymidine kinase: FJK98_17730.
  Deoxyuridine <=> dUMP. dUMP + H2O <=> Deoxyuridine + Orthophosphate (R02102, EC 3.1.3.5). Catalysed by 5'-nucleotidase: FJK98_28295; 5'-nucleotidase: FJK98_22700.
  Deoxyuridine <=> Uracil. Deoxyuridine + Orthophosphate <=> Uracil + 2-Deoxy-D-ribose 1-phosphate (R02484, EC 2.4.2.4, 2.4.2.1). Catalysed by thymidine phosphorylase: FJK98_04215; purine-nucleoside phosphorylase: deoD.
  (R)-S-Lactoylglutathione <=> Methylglyoxal. (R)-S-Lactoylglutathione <=> Glutathione + Methylglyoxal (R02530, EC 4.4.1.5). Catalysed by lactoylglutathione lyase: FJK98_28075.
  beta-D-Fructose 6-phosphate <=> alpha-D-Glucose 6-phosphate. alpha-D-Glucose 6-phosphate <=> beta-D-Fructose 6-phosphate (R02740, EC 5.3.1.9). Catalysed by glucose-6-phosphate isomerase: FJK98_15855; glucose/mannose-6-phosphate isomerase: FJK98_05195.
  2-Deoxy-D-ribose 5-phosphate <=> D-Glyceraldehyde 3-phosphate. 2-Deoxy-D-ribose 5-phosphate <=> D-Glyceraldehyde 3-phosphate + Acetaldehyde (R01066, EC 4.1.2.4). Catalysed by deoxyribose-phosphate aldolase: deoC (FJK98_04320).
  2-Deoxy-D-ribose 5-phosphate <=> Deoxyribose. 2-Deoxy-D-ribose 5-phosphate + ADP <=> Deoxyribose + ATP (R02750, EC 2.7.1.15). Catalysed by ribokinase: FJK98_03320, FJK98_06625, FJK98_14400.
  3-Oxoacyl-[acyl-carrier protein] <=> (3R)-3-Hydroxyacyl-[acyl-carrier protein]. (3R)-3-Hydroxyacyl-[acyl-carrier protein] + NADP+ <=> 3-Oxoacyl-[acyl-carrier protein] + NADPH + H+ (R02767, EC 1.1.1.100). Catalysed by 3-oxoacyl-[acyl-carrier protein] reductase: FJK98_00925, FJK98_03650, FJK98_03795, FJK98_09715, FJK98_17170, FJK98_21405, FJK98_22915, FJK98_23235, FJK98_27090.
  UDP-N-acetylmuramoyl-L-alanyl-gamma-D-glutamyl-L-lysine <=> UDPMurNAc(oyl-L-Ala-D-gamma-Glu-L-Lys-D-Ala-D-Ala). ATP + UDP-N-acetylmuramoyl-L-alanyl-gamma-D-glutamyl-L-lysine + D-Alanyl-D-alanine <=> ADP + Orthophosphate + UDPMurNAc(oyl-L-Ala-D-gamma-Glu-L-Lys-D-Ala-D-Ala) (R04573, EC 6.3.2.10). Catalysed by UDP-N-acetylmuramoyl-tripeptide--D-alanyl-D-alanine ligase: FJK98_23790.
  UDPMurNAc(oyl-L-Ala-D-gamma-Glu-L-Lys-D-Ala-D-Ala) <=> MurAc(oyl-L-Ala-D-gamma-Glu-L-Lys-D-Ala-D-Ala)-diphospho-undecaprenol. UDPMurNAc(oyl-L-Ala-D-gamma-Glu-L-Lys-D-Ala-D-Ala) + di-trans,poly-cis-Undecaprenyl phosphate <=> UMP + MurAc(oyl-L-Ala-D-gamma-Glu-L-Lys-D-Ala-D-Ala)-diphospho-undecaprenol (R05629, EC 2.7.8.13). Catalysed by phospho-N-acetylmuramoyl-pentapeptide-transferase: FJK98_23785.
  MurAc(oyl-L-Ala-D-gamma-Glu-L-Lys-D-Ala-D-Ala)-diphospho-undecaprenol <=> Undecaprenyl-diphospho-N-acetylmuramoyl-(N-acetylglucosamine)-L-alanyl-gamma-D-glutamyl-L-lysyl-D-alanyl-D-alanine. MurAc(oyl-L-Ala-D-gamma-Glu-L-Lys-D-Ala-D-Ala)-diphospho-undecaprenol + UDP-N-acetyl-alpha-D-glucosamine <=> Undecaprenyl-diphospho-N-acetylmuramoyl-(N-acetylglucosamine)-L-alanyl-gamma-D-glutamyl-L-lysyl-D-alanyl-D-alanine + UDP (R05662, EC 2.4.1.227). Catalysed by UDP-N-acetylglucosamine--N-acetylmuramyl-(pentapeptide) pyrophosphoryl-undecaprenol N-acetylglucosamine transferase: murG.
  Undecaprenyl-diphospho-N-acetylmuramoyl-(N-acetylglucosamine)-L-alanyl-gamma-D-glutamyl-L-lysyl-D-alanyl-D-alanine <=> Undecaprenyl-diphospho-N-acetylmuramoyl-(N-acetylglucosamine)-L-alanyl-D-isoglutaminyl-L-lysyl-D-alanyl-D-alanine. ATP + Undecaprenyl-diphospho-N-acetylmuramoyl-(N-acetylglucosamine)-L-alanyl-gamma-D-glutamyl-L-lysyl-D-alanyl-D-alanine + Ammonia <=> ADP + Orthophosphate + Undecaprenyl-diphospho-N-acetylmuramoyl-(N-acetylglucosamine)-L-alanyl-D-isoglutaminyl-L-lysyl-D-alanyl-D-alanine (R05030, EC 6.3.5.13). Catalysed by lipid II isoglutaminyl synthase (glutamine-hydrolysing): FJK98_23825; lipid II isoglutaminyl synthase (glutamine-hydrolysing): FJK98_23820.
  XTP <=> Xanthosine 5'-phosphate. XTP + H2O <=> Xanthosine 5'-phosphate + Diphosphate (R02720, EC 3.6.1.66). Catalysed by XTP/dITP diphosphohydrolase: rdgB.
  5-Hydroxyindoleacetaldehyde <=> Serotonin. Serotonin + H2O + Oxygen <=> 5-Hydroxyindoleacetaldehyde + Ammonia + Hydrogen peroxide (R02908, EC 1.4.3.4). Catalysed by monoamine oxidase: FJK98_15935.
  Pantetheine <=> Pantetheine 4'-phosphate. ATP + Pantetheine <=> ADP + Pantetheine 4'-phosphate (R02971, EC 2.7.1.33). Catalysed by type III pantothenate kinase: FJK98_30410.
  UDP-N-acetylmuramoyl-L-alanine <=> UDP-N-acetylmuramate. ATP + UDP-N-acetylmuramate + L-Alanine <=> ADP + Orthophosphate + UDP-N-acetylmuramoyl-L-alanine (R03193, EC 6.3.2.8). Catalysed by UDP-N-acetylmuramate--alanine ligase: murC (FJK98_23770).
  O-Acetyl-L-homoserine <=> L-Cystathionine. O-Acetyl-L-homoserine + L-Cysteine <=> L-Cystathionine + Acetate (R03217, EC 2.5.1.48). Catalysed by cystathionine gamma-synthase: FJK98_04925.
  4-Trimethylammoniobutanal <=> 4-Trimethylammoniobutanoate. 4-Trimethylammoniobutanal + NAD+ + H2O <=> 4-Trimethylammoniobutanoate + NADH + H+ (R03283, EC 1.2.1.3). Catalysed by aldehyde dehydrogenase (NAD+): FJK98_04315.
  2-Carboxy-2,5-dihydro-5-oxofuran-2-acetate <=> 3-Carboxy-cis,cis-muconate (R03307, EC 5.5.1.2). Catalysed by 3-carboxy-cis,cis-muconate cycloisomerase: pcaB (FJK98_20605).
  3-Carboxy-cis,cis-muconate <=> 3,4-Dihydroxybenzoate. 3,4-Dihydroxybenzoate + Oxygen <=> 3-Carboxy-cis,cis-muconate (R01631, EC 1.13.11.3). Catalysed by protocatechuate 3,4-dioxygenase, alpha subunit: pcaG (FJK98_20610); protocatechuate 3,4-dioxygenase, beta subunit: pcaH (FJK98_20615).
  2-Carboxy-2,5-dihydro-5-oxofuran-2-acetate <=> 2-Oxo-2,3-dihydrofuran-5-acetate. 2-Carboxy-2,5-dihydro-5-oxofuran-2-acetate <=> 2-Oxo-2,3-dihydrofuran-5-acetate + CO2 (R03470, EC 4.1.1.44). Catalysed by 4-carboxymuconolactone decarboxylase: pcaC (FJK98_20595).
  2',3'-Cyclic AMP <=> 3'-AMP. 2',3'-Cyclic AMP + H2O <=> 3'-AMP (R03537, EC 3.1.4.16). Catalysed by 2',3'-cyclic-nucleotide 2'-phosphodiesterase / 3'-nucleotidase: FJK98_17460.
  3'-AMP <=> Adenosine. 3'-AMP + H2O <=> Adenosine + Orthophosphate (R01562, EC 3.1.3.6). Catalysed by 2',3'-cyclic-nucleotide 2'-phosphodiesterase / 3'-nucleotidase: FJK98_17460.
  2',3'-Cyclic UMP <=> 3'-UMP. 2',3'-Cyclic UMP + H2O <=> 3'-UMP (R03538, EC 3.1.4.16). Catalysed by 2',3'-cyclic-nucleotide 2'-phosphodiesterase / 3'-nucleotidase: FJK98_17460.
  3'-UMP <=> Uridine. 3'-UMP + H2O <=> Uridine + Orthophosphate (R01877, EC 3.1.3.6). Catalysed by 2',3'-cyclic-nucleotide 2'-phosphodiesterase / 3'-nucleotidase: FJK98_17460.
  Carbamate <=> Carbamoyl phosphate. ATP + Carbamate <=> ADP + Carbamoyl phosphate (R01395, EC 6.3.5.5). Catalysed by carbamoyl-phosphate synthase large subunit: carB; carbamoyl-phosphate synthase small subunit: carA.
  D-Allose 6-phosphate <=> D-Allulose 6-phosphate (R09030, EC 5.3.1.6). Catalysed by ribose 5-phosphate isomerase B: FJK98_26125.
  L-Selenocysteine <=> L-Alanine + Hydrogen selenide. L-Selenocysteine + Reduced acceptor <=> Hydrogen selenide + L-Alanine + Acceptor (R03599, EC 4.4.1.16). Catalysed by cysteine desulfurase / selenocysteine lyase: FJK98_22980.
  Hydrogen selenide <=> Selenophosphoric acid. ATP + Hydrogen selenide + H2O <=> AMP + Selenophosphoric acid + Orthophosphate (R03595, EC 2.7.9.3). Catalysed by selenide, water dikinase: selD (FJK98_08145).
  Selenophosphoric acid <=> L-Selenocysteinyl-tRNA(Sec). L-Seryl-tRNA(Sec) + Selenophosphoric acid <=> L-Selenocysteinyl-tRNA(Sec) + Orthophosphate (R08219, EC 2.9.1.1). Catalysed by L-seryl-tRNA(Ser) seleniumtransferase: FJK98_17500.
  2-Dehydro-3-deoxy-L-fuconate <=> L-Fuconate. L-Fuconate <=> 2-Dehydro-3-deoxy-L-fuconate + H2O (R03688, EC 4.2.1.68). Catalysed by L-fuconate dehydratase: FJK98_13420, FJK98_16035.
  Aminoacetone <=> Methylglyoxal. Aminoacetone + H2O + Oxygen <=> Methylglyoxal + Ammonia + Hydrogen peroxide (R02529, EC 1.4.3.4). Catalysed by monoamine oxidase: FJK98_15935.
  Phylloquinone <=> Phylloquinol. Phylloquinone + NADH + H+ <=> Phylloquinol + NAD+ (R03816, EC 1.6.5.2). Catalysed by NAD(P)H dehydrogenase (quinone): FJK98_03300; NAD(P)H dehydrogenase (quinone): wrbA; NAD(P)H dehydrogenase (quinone): FJK98_17765, FJK98_17785, FJK98_18815.
  Glutaminyl-tRNA <=> L-Glutamyl-tRNA(Gln). Glutaminyl-tRNA + L-Glutamate + Orthophosphate + ADP <=> L-Glutamyl-tRNA(Gln) + L-Glutamine + ATP + H2O (R03905, EC 6.3.5.7). Catalysed by aspartyl-tRNA(Asn)/glutamyl-tRNA(Gln) amidotransferase subunit A: gatA (FJK98_06770); aspartyl-tRNA(Asn)/glutamyl-tRNA(Gln) amidotransferase subunit B: gatB (FJK98_06775); aspartyl-tRNA(Asn)/glutamyl-tRNA(Gln) amidotransferase subunit C: gatC (FJK98_06765).
  2',3'-Cyclic CMP <=> 3'-CMP. 2',3'-Cyclic CMP + H2O <=> 3'-CMP (R03929, EC 3.1.4.16). Catalysed by 2',3'-cyclic-nucleotide 2'-phosphodiesterase / 3'-nucleotidase: FJK98_17460.
  3'-CMP <=> Cytidine. 3'-CMP + H2O <=> Cytidine + Orthophosphate (R02370, EC 3.1.3.6). Catalysed by 2',3'-cyclic-nucleotide 2'-phosphodiesterase / 3'-nucleotidase: FJK98_17460.
  2-Hydroxyglutarate <=> 2-Hydroxyglutaryl-CoA. Acetyl-CoA + 2-Hydroxyglutarate <=> Acetate + 2-Hydroxyglutaryl-CoA (R04000, EC 2.8.3.12). Catalysed by glutaconate CoA-transferase, subunit A: FJK98_20625; glutaconate CoA-transferase, subunit B: FJK98_20620.
  3-Hydroxyisovaleryl-CoA <=> 3-Methylcrotonyl-CoA. 3-Hydroxyisovaleryl-CoA <=> 3-Methylcrotonyl-CoA + H2O (R04137, EC 4.2.1.17). Catalysed by enoyl-CoA hydratase: FJK98_06650.
  Globoside <=> alpha-D-Galactosyl-(1->4)-beta-D-galactosyl-(1->4)-beta-D-glucosyl-(1<->1)-ceramide. alpha-D-Galactosyl-(1->4)-beta-D-galactosyl-(1->4)-beta-D-glucosyl-(1<->1)-ceramide + N-Acetyl-D-galactosamine <=> Globoside + H2O (R04184, EC 3.2.1.52). Catalysed by hexosaminidase: FJK98_25480.
  alpha-D-Galactosyl-(1->4)-beta-D-galactosyl-(1->4)-beta-D-glucosyl-(1<->1)-ceramide <=> Lactosylceramide. alpha-D-Galactosyl-(1->4)-beta-D-galactosyl-(1->4)-beta-D-glucosyl-(1<->1)-ceramide + H2O <=> D-Galactose + Lactosylceramide (R03618, EC 3.2.1.22). Catalysed by alpha-galactosidase: FJK98_08935, FJK98_09210, FJK98_14545, FJK98_14785, FJK98_14810.
  (2S,3S)-3-Hydroxy-2-methylbutanoyl-CoA <=> 2-Methylbut-2-enoyl-CoA. (2S,3S)-3-Hydroxy-2-methylbutanoyl-CoA <=> 2-Methylbut-2-enoyl-CoA + H2O (R04204, EC 4.2.1.17). Catalysed by enoyl-CoA hydratase: FJK98_06650.
  2-Methylbut-2-enoyl-CoA <=> (S)-2-Methylbutanoyl-CoA. (S)-2-Methylbutanoyl-CoA + Acceptor <=> 2-Methylbut-2-enoyl-CoA + Reduced acceptor (R03172, EC 1.3.8.5, 1.3.8.7). Catalysed by acyl-CoA dehydrogenase: FJK98_08700, FJK98_30695; short-chain 2-methylacyl-CoA dehydrogenase: FJK98_00285.
  4-Hydroxyphenylethanol <=> 4-Hydroxyphenylacetaldehyde. 4-Hydroxyphenylethanol + NAD+ <=> 4-Hydroxyphenylacetaldehyde + NADH + H+ (R04304, EC 1.1.1.90). Catalysed by aryl-alcohol dehydrogenase: FJK98_14270.
  N-Acetyl-D-galactosaminyl-(N-acetylneuraminyl)-D-galactosyl-D-glucosylceramide <=> GM3. N-Acetyl-D-galactosaminyl-(N-acetylneuraminyl)-D-galactosyl-D-glucosylceramide + H2O <=> GM3 + N-Acetyl-D-galactosamine (R04586, EC 3.2.1.52). Catalysed by hexosaminidase: FJK98_25480.
  Phenylpropanoate <=> cis-3-(Carboxy-ethyl)-3,5-cyclo-hexadiene-1,2-diol. Phenylpropanoate + Oxygen + NADH + H+ <=> cis-3-(Carboxy-ethyl)-3,5-cyclo-hexadiene-1,2-diol + NAD+ (R06782, EC 1.14.12.19). Catalysed by 3-phenylpropionate/trans-cinnamate dioxygenase ferredoxin component: FJK98_22990.
  5-Hydroxyindoleacetaldehyde <=> 5-Hydroxyindoleacetate. 5-Hydroxyindoleacetaldehyde + NAD+ + H2O <=> 5-Hydroxyindoleacetate + H+ + NADH (R04903, EC 1.2.1.3). Catalysed by aldehyde dehydrogenase (NAD+): FJK98_04315.
  5-Hydroxykynurenamine <=> 4,6-Dihydroxyquinoline. 5-Hydroxykynurenamine + H2O + Oxygen <=> 4,6-Dihydroxyquinoline + Ammonia + Hydrogen peroxide + H2O (R04908, EC 1.4.3.4). Catalysed by monoamine oxidase: FJK98_15935.
  5-Hydroxykynurenamine <=> 5-Hydroxykynurenine. 5-Hydroxykynurenamine + CO2 <=> 5-Hydroxykynurenine (R04909, EC 4.1.1.28). Catalysed by aromatic-L-amino-acid/L-tryptophan decarboxylase: FJK98_23380.
  Se-Methyl-L-selenocysteine <=> Methaneselenol. Se-Methyl-L-selenocysteine + H2O <=> Pyruvate + Ammonia + Methaneselenol (R09366, EC 4.4.1.1). Catalysed by cystathionine gamma-lyase: FJK98_07060.
  L-Selenocysteine <=> L-Selenocystathionine. O-Phosphorylhomoserine + L-Selenocysteine <=> L-Selenocystathionine + Orthophosphate (R04944, EC 2.5.1.48). Catalysed by cystathionine gamma-synthase: FJK98_04925.
  Selenohomocysteine <=> L-Selenomethionine. Selenohomocysteine + 5-Methyltetrahydropteroyltri-L-glutamate <=> L-Selenomethionine + Tetrahydropteroyltri-L-glutamate (R09365, EC 2.1.1.13, 2.1.1.14). Catalysed by 5-methyltetrahydrofolate--homocysteine methyltransferase: metH; 5-methyltetrahydropteroyltriglutamate--homocysteine methyltransferase: metE.
  L-Selenomethionine <=> Methaneselenol. L-Selenomethionine + H2O <=> Methaneselenol + Ammonia + 2-Oxobutanoate (R04770, EC 4.4.1.1, 4.4.1.11). Catalysed by cystathionine gamma-lyase: FJK98_07060; methionine-gamma-lyase: FJK98_23360.
  L-Selenomethionine <=> Selenomethionyl-tRNA(Met). ATP + L-Selenomethionine + tRNA(Met) <=> AMP + Diphosphate + Selenomethionyl-tRNA(Met) (R04773, EC 6.1.1.10). Catalysed by methionyl-tRNA synthetase: FJK98_03960.
  L-Selenocysteine <=> L-Selenocystathionine. O-Succinyl-L-homoserine + L-Selenocysteine <=> L-Selenocystathionine + Succinate (R04946, EC 2.5.1.48). Catalysed by cystathionine gamma-synthase: FJK98_04925.
  GA2 <=> Lactosylceramide. GA2 + H2O <=> Lactosylceramide + N-Acetyl-D-galactosamine (R03492, EC 3.2.1.52). Catalysed by hexosaminidase: FJK98_25480.
  2',3'-Cyclic GMP <=> Guanosine 3'-phosphate. 2',3'-Cyclic GMP + H2O <=> Guanosine 3'-phosphate (R05135, EC 3.1.4.16). Catalysed by 2',3'-cyclic-nucleotide 2'-phosphodiesterase / 3'-nucleotidase: FJK98_17460.
  Guanosine 3'-phosphate <=> Guanosine. Guanosine 3'-phosphate + H2O <=> Guanosine + Orthophosphate (R02148, EC 3.1.3.6). Catalysed by 2',3'-cyclic-nucleotide 2'-phosphodiesterase / 3'-nucleotidase: FJK98_17460.
  trans-3-Chloroacrylic acid <=> trans-3-Chloroallyl aldehyde. trans-3-Chloroallyl aldehyde + H2O <=> trans-3-Chloroacrylic acid + 2 H+ (R05237, EC 1.2.1.3). Catalysed by aldehyde dehydrogenase (NAD+): FJK98_04315.
  trans-3-Chloroallyl aldehyde <=> trans-3-Chloro-2-propene-1-ol. trans-3-Chloro-2-propene-1-ol + NAD+ <=> trans-3-Chloroallyl aldehyde + NADH + H+ (R05233, EC 1.1.1.1). Catalysed by acetaldehyde dehydrogenase / alcohol dehydrogenase: adhE; alcohol dehydrogenase, propanol-preferring: FJK98_17455.
  trans-3-Chloro-2-propene-1-ol <=> trans-1,3-Dichloropropene. trans-1,3-Dichloropropene + H2O <=> trans-3-Chloro-2-propene-1-ol + Hydrochloric acid (R05367, EC 3.8.1.5). Catalysed by haloalkane dehalogenase: FJK98_14015.
  cis-3-Chloroacrylic acid <=> cis-3-Chloroallyl aldehyde. cis-3-Chloroallyl aldehyde + H2O <=> cis-3-Chloroacrylic acid + 2 H+ (R05238, EC 1.2.1.3). Catalysed by aldehyde dehydrogenase (NAD+): FJK98_04315.
  cis-3-Chloroallyl aldehyde <=> cis-3-Chloro-2-propene-1-ol. cis-3-Chloro-2-propene-1-ol + NAD+ <=> cis-3-Chloroallyl aldehyde + NADH + H+ (R05234, EC 1.1.1.1). Catalysed by acetaldehyde dehydrogenase / alcohol dehydrogenase: adhE; alcohol dehydrogenase, propanol-preferring: FJK98_17455.
  cis-3-Chloro-2-propene-1-ol <=> cis-1,3-Dichloropropene. cis-1,3-Dichloropropene + H2O <=> cis-3-Chloro-2-propene-1-ol + Hydrochloric acid (R05368, EC 3.8.1.5). Catalysed by haloalkane dehalogenase: FJK98_14015.
  Chloroacetic acid <=> Chloroacetaldehyde. Chloroacetaldehyde + NAD+ + H2O <=> Chloroacetic acid + NADH + H+ (R05286, EC 1.2.1.3). Catalysed by aldehyde dehydrogenase (NAD+): FJK98_04315.
  2-Chloroethanol <=> 1,2-Dichloroethane. 1,2-Dichloroethane + H2O <=> 2-Chloroethanol + Hydrochloric acid (R05284, EC 3.8.1.5). Catalysed by haloalkane dehalogenase: FJK98_14015.
  Chloroacetic acid <=> Glycolate. Chloroacetic acid + H2O <=> Glycolate + Hydrochloric acid (R05287, EC 3.8.1.3). Catalysed by haloacetate dehalogenase: FJK98_11690.
  cis-2-Chloro-4-carboxymethylenebut-2-en-1,4-olide <=> 2-Chloromaleylacetate. cis-2-Chloro-4-carboxymethylenebut-2-en-1,4-olide + H2O <=> 2-Chloromaleylacetate (R05511, EC 3.1.1.45). Catalysed by carboxymethylenebutenolidase: FJK98_04800, FJK98_20260.
  Biuret <=> Urea-1-carboxylate. Biuret + H2O <=> Urea-1-carboxylate + Ammonia (R05563, EC 3.5.1.84). Catalysed by biuret amidohydrolase: FJK98_13840.
  Cobalt-precorrin 3 <=> Cobalt-precorrin 4. Cobalt-precorrin 3 + S-Adenosyl-L-methionine <=> Cobalt-precorrin 4 + S-Adenosyl-L-homocysteine (R05809, EC 2.1.1.131). Catalysed by cobalt-precorrin 5A hydrolase / cobalt-factor III methyltransferase / precorrin-3B C17-methyltransferase: cobJ.
  L-Allothreonine <=> Glycine. L-Allothreonine <=> Glycine + Acetaldehyde (R06171, EC 4.1.2.48). Catalysed by threonine aldolase: FJK98_23980.
  4-Fluoromuconolactone <=> 2-Maleylacetate. 4-Fluoromuconolactone + H2O <=> 2-Maleylacetate + Hydrofluoric acid (R08121, EC 3.1.1.45). Catalysed by carboxymethylenebutenolidase: FJK98_04800, FJK98_20260.
  1D-chiro-Inositol <=> 1-Keto-D-chiro-inositol. 1D-chiro-Inositol + NAD+ <=> 1-Keto-D-chiro-inositol + NADH + H+ (R09951, EC 1.1.1.369). Catalysed by myo-inositol 2-dehydrogenase / D-chiro-inositol 1-dehydrogenase: FJK98_19705.
  Linamarin <=> Acetone cyanohydrin. Linamarin + H2O <=> Acetone cyanohydrin + beta-D-Glucose (R10040, EC 3.2.1.21). Catalysed by beta-glucosidase: FJK98_17830; beta-glucosidase: FJK98_08690, FJK98_12545, FJK98_13200, FJK98_22445, FJK98_24880, FJK98_29610.
  (S)-2-Aminobutanoate <=> 2-Oxobutanoate. (S)-2-Aminobutanoate + 2-Oxoglutarate <=> 2-Oxobutanoate + L-Glutamate (R10991, EC 2.6.1.42). Catalysed by branched-chain amino acid aminotransferase: FJK98_06915, FJK98_15150.
  (S)-2-Aminobutanoate <=> gamma-L-Glutamyl-L-2-aminobutyrate. ATP + L-Glutamate + (S)-2-Aminobutanoate <=> ADP + Orthophosphate + gamma-L-Glutamyl-L-2-aminobutyrate (R10993, EC 6.3.2.2). Catalysed by glutamate---cysteine ligase: egtA.
  UDP-N-acetylmuramoyl-L-alanine <=> UDP-N-acetyl-alpha-D-muramoyl-L-alanyl-L-glutamate. ATP + UDP-N-acetylmuramoyl-L-alanine + L-Glutamate <=> ADP + Orthophosphate + UDP-N-acetyl-alpha-D-muramoyl-L-alanyl-L-glutamate (R12272, EC 6.3.2.53). Catalysed by UDP-N-acetylmuramoyl-L-alanine---L-glutamate ligase: FJK98_22630.
  UDP-N-acetyl-alpha-D-muramoyl-L-alanyl-L-glutamate <=> UDP-N-acetylmuramoyl-L-alanyl-D-glutamate. ATP + UDP-N-acetyl-alpha-D-muramoyl-L-alanyl-L-glutamate + H2O <=> AMP + Diphosphate + UDP-N-acetylmuramoyl-L-alanyl-D-glutamate (R12271, EC 5.1.1.23). Catalysed by UDP-N-acetyl-alpha-D-muramoyl-L-alanyl-L-glutamate epimerase: FJK98_22635.
  Bilirubin <=> Biliverdin. Bilirubin + Oxidised coenzyme F420-(gamma-Glu)n <=> Biliverdin + Reduced coenzyme F420-(gamma-Glu)n (R12481, EC 1.3.98.-). Catalysed by F420H(2)-dependent biliverdin reductase: FJK98_02970.
  Daidzin <=> Daidzein. Daidzin + H2O <=> Daidzein + beta-D-Glucose (R13051, EC 3.2.1.21). Catalysed by beta-glucosidase: FJK98_17830; beta-glucosidase: FJK98_08690, FJK98_12545, FJK98_13200, FJK98_22445, FJK98_24880, FJK98_29610.
  Acyl-[acyl-carrier protein] + Malonyl-[acyl-carrier protein] <=> 3-Oxoacyl-[acyl-carrier protein] + CO2 + Acyl-carrier protein (R02768, EC 2.3.1.179). Catalysed by 3-oxoacyl-[acyl-carrier-protein] synthase II: FJK98_09255, fabF, FJK98_15155, FJK98_16420, FJK98_16435.
  1,3,4,6-Tetrachloro-1,4-cyclohexadiene + H2O <=> 2,4,5-Trichloro-2,5-cyclohexadiene-1-ol + Hydrochloric acid (R05369, EC 3.8.1.5). Catalysed by haloalkane dehalogenase: FJK98_14015.
  2,4,5-Trichloro-2,5-cyclohexadiene-1-ol + H2O <=> 2,5-Dichloro-2,5-cyclohexadiene-1,4-diol + Hydrochloric acid (R05370, EC 3.8.1.5). Catalysed by haloalkane dehalogenase: FJK98_14015.

Other genes on the map:
  FJK98_04060: acyl-CoA desaturase [K00507; EC 1.14.19.1]
  atpB (FJK98_26915): F0F1 ATP synthase subunit A [K02108]
  FJK98_26905: F0F1 ATP synthase subunit B [K02109]
  FJK98_26910: F0F1 ATP synthase subunit C [K02110]
  FJK98_26895: F0F1 ATP synthase subunit alpha [K02111; EC 7.1.2.2, 7.2.2.1]
  atpD (FJK98_26885): F0F1 ATP synthase subunit beta [K02112; EC 7.1.2.2, 7.2.2.1]
  FJK98_26900: F0F1 ATP synthase subunit delta [K02113]
  FJK98_26875: F0F1 ATP synthase subunit epsilon [K02114]
  FJK98_26890: F0F1 ATP synthase subunit gamma [K02115]
  ctaD (FJK98_05855): cytochrome c oxidase subunit I [K02274; EC 7.1.1.9]
  ctaD (FJK98_19725): cytochrome c oxidase subunit I [K02274; EC 7.1.1.9]
  coxB (FJK98_24260): cytochrome c oxidase subunit II [K02275; EC 7.1.1.9]
  FJK98_24225: heme-copper oxidase subunit III [K02276; EC 7.1.1.9]
  FJK98_23800: penicillin-binding protein 2 [K03587; EC 3.4.16.4]
  FJK98_04835: NAD(P)/FAD-dependent oxidoreductase [K03885; EC 1.6.5.9]
  FJK98_20005: NAD(P)/FAD-dependent oxidoreductase [K03885; EC 1.6.5.9]
  FJK98_24220: c-type cytochrome [K03889; EC 7.1.1.8]
  FJK98_24215: Rieske 2Fe-2S domain-containing protein [K03890; EC 7.1.1.8]
  FJK98_24210: ubiquinol-cytochrome c reductase cytochrome b subunit [K03891; EC 7.1.1.8]
  FJK98_00390: penicillin-binding protein 2 [K05364]
  FJK98_16835: D-alanyl-D-alanine carboxypeptidase [K07258; EC 3.4.16.4]
  FJK98_16850: D-alanyl-D-alanine carboxypeptidase [K07258; EC 3.4.16.4]
  dacB (FJK98_05790): D-alanyl-D-alanine carboxypeptidase/D-alanyl-D-alanine-endopeptidase [K07259; EC 3.4.16.4, 3.4.21.-]
  dacB (FJK98_30605): D-alanyl-D-alanine carboxypeptidase/D-alanyl-D-alanine-endopeptidase [K07259; EC 3.4.16.4, 3.4.21.-]
  FJK98_13475: carbohydrate-binding protein [K08738]
  FJK98_15335: carbohydrate-binding protein [K08738]
  FJK98_28705: DUF1349 domain-containing protein [K08738]
  FJK98_27385: hypothetical protein [K14340; EC 2.4.1.-]
  FJK98_27390: hypothetical protein [K14340; EC 2.4.1.-]
  FJK98_27535: hypothetical protein [K14340; EC 2.4.1.-]
  FJK98_16615: DoxX family membrane protein [K16937; EC 1.8.5.2]
  FJK98_15630: DUF1702 family protein [K21160]
  FJK98_15645: DUF1702 family protein [K21161]
  FJK98_15690: CRTAC1 family protein [K21162]
  FJK98_15695: enediyne biosynthesis protein [K21163]
  FJK98_15665: cytochrome P450 [K21164]
  FJK98_15620: GMC family oxidoreductase [K21166]
  FJK98_20210: acyl-CoA desaturase [K22769; EC 1.14.19.-]
  FJK98_20215: ferredoxin reductase [K22770]
  FJK98_29155: theronine dehydrogenase [K22969; EC 1.1.1.47]
  FJK98_24255: cytochrome c oxidase subunit 4 [K27109; EC 7.1.1.9]

Modules complete in this genome:
  Valine/isoleucine biosynthesis, pyruvate => valine / 2-oxobutanoate => isoleucine (M00019)
  Cysteine biosynthesis, serine => cysteine (M00021)
  Riboflavin biosynthesis, plants and bacteria, GTP => riboflavin/FMN/FAD (M00125)
  C10-C20 isoprenoid biosynthesis, bacteria (M00364)
  C10-C20 isoprenoid biosynthesis, archaea (M00365)
  Ornithine biosynthesis, glutamate => ornithine (M00028)
  Methionine degradation (M00035)
  De novo purine biosynthesis, PRPP + glutamine => IMP (M00048)
  Adenine ribonucleotide biosynthesis, IMP => ADP,ATP (M00049)
  Guanine ribonucleotide biosynthesis, IMP => GDP,GTP (M00050)
  Pyrimidine ribonucleotide biosynthesis, UMP => UDP/UTP,CDP/CTP (M00052)
  Deoxyribonucleotide biosynthesis, ADP/GDP/CDP/UDP => dATP/dGTP/dCTP/dUTP (M00053)
  beta-Oxidation, acyl-CoA synthesis (M00086)
  GABA biosynthesis, eukaryotes, putrescine => GABA (M00135)
  Glucuronate degradation, glucuronate => pyruvate + glyceraldehyde-3P (M00061)
  Cysteine biosynthesis, homocysteine + serine => cysteine (M00338)
  NADH:quinone oxidoreductase, prokaryotes (M00144)
  Citrate cycle, first carbon oxidation, oxaloacetate => 2-oxoglutarate (M00010)
  Citrate cycle, second carbon oxidation, 2-oxoglutarate => oxaloacetate (M00011)
  Glyoxylate cycle (M00012)
  Glycolysis, core module involving three-carbon compounds (M00002)
  Gluconeogenesis, oxaloacetate => fructose-6P (M00003)
  Pentose phosphate pathway (Pentose phosphate cycle) (M00004)
  PRPP biosynthesis, ribose-5P => PRPP (M00005)
  Pentose phosphate pathway, oxidative phase, glucose-6P => ribulose-5P (M00006)
  Glycolysis (Embden-Meyerhof pathway), glucose => pyruvate (M00001)
  NAD biosynthesis, aspartate => quinolinate => NAD (M00115)
  Pantothenate biosynthesis, valine/L-aspartate => pantothenate (M00119)
  Pentose phosphate pathway, non-oxidative phase, fructose-6P => ribose-5P (M00007)
  Citrate cycle (TCA cycle, Krebs cycle) (M00009)
  Proline biosynthesis, glutamate => proline (M00015)
  Lysine biosynthesis, succinyl-DAP pathway, aspartate => lysine (M00016)
  Threonine biosynthesis, aspartate => homoserine => threonine (M00018)
  Coenzyme A biosynthesis, pantothenate => CoA (M00120)
  Heme biosynthesis, plants and bacteria, glutamate => heme (M00121)
  Biotin biosynthesis, pimeloyl-ACP/CoA => biotin (M00123)
  C5 isoprenoid biosynthesis, non-mevalonate pathway (M00096)
  Lycopene biosynthesis, geranylgeranyl-PP => lycopene (M00097)
  Cytochrome bc1 complex respiratory unit (M00151)
  Cytochrome c oxidase, prokaryotes (M00155)
  UDP-Glc biosynthesis, Glc => UDP-Glc (M00549)
  Glycine cleavage system (M00621)
  Galactose degradation, Leloir pathway, galactose => alpha-D-glucose-1P (M00632)
  UDP-Gal biosynthesis, Gal => UDP-Gal (M00554)
  Isoleucine biosynthesis, threonine => 2-oxobutanoate => isoleucine (M00570)
  F-type ATPase, prokaryotes and chloroplasts (M00157)
  Phosphate acetyltransferase-acetate kinase pathway, acetyl-CoA => acetate (M00579)
  Leucine biosynthesis, 2-oxoisovalerate => 2-oxoisocaproate (M00432)
  CAM (Crassulacean acid metabolism), dark (M00168)
  Pyruvate oxidation, pyruvate => acetyl-CoA (M00307)
  Phosphatidylethanolamine (PE) biosynthesis, PA => PS => PE (M00093)
  Arginine biosynthesis, ornithine => arginine (M00844)
  Siroheme biosynthesis, glutamyl-tRNA => siroheme (M00846)
  dTDP-L-Rha biosynthesis, Glc-1P => dTDP-L-Rha (M00793)
  Glycogen biosynthesis, glucose-1P => glycogen/starch (M00854)
  Lipoic acid biosynthesis, plants and bacteria, octanoyl-ACP => dihydrolipoyl-E2/H (M00881)
  Proline degradation, proline => glutamate (M00970)
  Proline metabolism (M00972)
  Heme biosynthesis, bacteria, glutamyl-tRNA => coproporphyrin III => heme (M00926)
  UDP-GlcNAc biosynthesis, prokaryotes, Fru-6P => UDP-GlcNAc (M00909)
  Pyridoxal phosphate biosynthesis, R5P + glyceraldehyde-3P + glutamine => pyridoxal-P (M00916)
  Menaquinone biosynthesis, futalosine pathway (M00930)
  UDP-MurNAc biosynthesis, Fru-6P => UDP-MurNAc (M00995)
  Ornithine-ammonia cycle (M00978)
  GDP-D-Rha4N biosynthesis, Fru-6P => GDP-D-Rha4N (M01006)
  GDP-Man biosynthesis, Fru-6P => GDP-Man (M01000)

Related pathways:
  Glycolysis / Gluconeogenesis; Citrate cycle (TCA cycle); Pentose phosphate pathway; Pentose and glucuronate interconversions; Fructose and mannose metabolism; Galactose metabolism; Ascorbate and aldarate metabolism; Fatty acid biosynthesis; Fatty acid degradation; Mycolic acid biosynthesis; Secondary bile acid biosynthesis; Ubiquinone and other terpenoid-quinone biosynthesis; Oxidative phosphorylation; Arginine biosynthesis; Purine metabolism; Pyrimidine metabolism; Alanine, aspartate and glutamate metabolism; Glycine, serine and threonine metabolism; Monobactam biosynthesis; Cysteine and methionine metabolism; Valine, leucine and isoleucine degradation; Valine, leucine and isoleucine biosynthesis; Lysine biosynthesis; Lysine degradation; Penicillin and cephalosporin biosynthesis; Arginine and proline metabolism; Carbapenem biosynthesis; Histidine metabolism; Tyrosine metabolism; Phenylalanine metabolism; Chlorocyclohexane and chlorobenzene degradation; Benzoate degradation; Fluorobenzoate degradation; Tryptophan metabolism; Phenylalanine, tyrosine and tryptophan biosynthesis; Novobiocin biosynthesis; Phenazine biosynthesis; beta-Alanine metabolism; Taurine and hypotaurine metabolism; Selenocompound metabolism; Cyanoamino acid metabolism; D-Amino acid metabolism; Glutathione metabolism; Starch and sucrose metabolism; Other glycan degradation; Other types of O-glycan biosynthesis; Mannose type O-glycan biosynthesis; Amino sugar and nucleotide sugar metabolism; Streptomycin biosynthesis; Polyketide sugar unit biosynthesis; Acarbose and validamycin biosynthesis; Lipopolysaccharide biosynthesis; O-Antigen nucleotide sugar biosynthesis; Exopolysaccharide biosynthesis; Peptidoglycan biosynthesis; Teichoic acid biosynthesis; Glycerolipid metabolism; Inositol phosphate metabolism; Glycerophospholipid metabolism; Arabinogalactan biosynthesis - Mycobacterium; alpha-Linolenic acid metabolism; Sphingolipid metabolism; Pyruvate metabolism; Xylene degradation; Toluene degradation; Polycyclic aromatic hydrocarbon degradation; Chloroalkane and chloroalkene degradation; Naphthalene degradation; Aminobenzoate degradation; Glyoxylate and dicarboxylate metabolism; Nitrotoluene degradation; Propanoate metabolism; Styrene degradation; Butanoate metabolism; C5-Branched dibasic acid metabolism; One carbon pool by folate; Methane metabolism; Carbon fixation by Calvin cycle; Other carbon fixation pathways; Thiamine metabolism; Riboflavin metabolism; Vitamin B6 metabolism; Nicotinate and nicotinamide metabolism; Pantothenate and CoA biosynthesis; Biotin metabolism; Lipoic acid metabolism; Folate biosynthesis; Atrazine degradation; Porphyrin metabolism; Terpenoid backbone biosynthesis; Carotenoid biosynthesis; Pinene, camphor and geraniol degradation; Sesquiterpenoid and triterpenoid biosynthesis; Nitrogen metabolism; Sulfur metabolism; Caprolactam degradation; Degradation of flavonoids; Steroid degradation; Biosynthesis of various antibiotics; Biosynthesis of various plant secondary metabolites; Biosynthesis of unsaturated fatty acids; Biosynthesis of ansamycins; Biosynthesis of siderophore group nonribosomal peptides; Biosynthesis of vancomycin group antibiotics; Biosynthesis of type II polyketide backbone; Biosynthesis of enediyne antibiotics
